44275.5 (emmamglass/PATHGENN): Nitrogen metabolism
Organism: Leptospira interrogans serovar Copenhageni
9 reactions and 12 genes.
The model file names no subsystems; reactions are grouped by the subsystem or pathway that their identifiers have in BiGG, VMH, KEGG or MetaCyc, so a group may be only a fragment of its pathway.
Gene identifiers with a prefix, such as lil:LA_2727, appear to be sequence matches in KEGG and can belong to other species.

1. ethylnitronate:oxygen 2-oxidoreductase (nitrite-forming), EC 1.13.12.16
   Ethylnitronate + O2 + H+ + FMNH2 <=> Nitrite + H2O + FMN + Acetaldehyde  (cytosol)
   Genes: lil:LA_2727

2. Nitrite Reductase (No-Forming), EC 1.7.2.1
   Cytochrome c2+ + H+ + Nitrite <=> Cytochrome c3+ + NO + H2O  (cytosol)
   Genes: lkm:EFP84_17850

3. ammonia:ferricytochrome-c oxidoreductase, EC 1.7.2.2
   2 H2O + NH3 + 6 Cytochrome c3+ <=> 7 H+ + Nitrite + 6 Cytochrome c2+  (cytosol)
   Genes: fcl:A4G17_00490

4. Nitric-Oxide:Oxidized Azurin Oxidoreductase, EC 1.7.2.1
   Oxidized azurin + H2O + NO <=> Reduced azurin + H+ + Nitrite  (cytosol)
   Genes: lkm:EFP84_17850

5. ammonium-hydroxide:NADP+ oxidoreductase, EC 1.7.1.4
   3 NADH + 4 H+ + Nitrite => NH4OH + H2O + 3 NAD  (cytosol)
   Genes: gog:C1280_15680

6. ATP:carbamate phosphotransferase, EC 2.7.2.2
   Carbamate + ATP <=> ADP + Carbamoylphosphate  (cytosol)
   Genes: ctc:CTC_01706 or lic:LIC_12466 or lil:LA_0727 or haxi:HAALTHF_04080n

7. reduced ferredoxin:dinitrogen oxidoreductase (ATP-hydrolysing), EC 1.18.6.1
   N2 + 16 H2O + 16 ATP + 8 Reducedferredoxin <=> 16 ADP + 16 Phosphate + 2 NH3 + 6 H+ + 8 Oxidizedferredoxin + H2  (cytosol)
   Genes: metf:CFE53_03355 or ckl:CKL_3081 or ceu:A7L45_06245

8. Hydroxylamine Reductase (Nadh), EC 1.7.1.10, 1.7.99.1
   Hydroxylamine + NADH + 2 H+ => H2O + NAD + NH3  (cytosol)
   Genes: cle:Clole_1194

9. Nitrite Reductase (Nad(P)H), EC 1.7.1.4
   2 H2O + 3 NADP + NH3 => 3 NADPH + 4 H+ + Nitrite  (cytosol)

Genes: lil:LA_2727, ctc:CTC_01706, lic:LIC_12466, lil:LA_0727, haxi:HAALTHF_04080n, lkm:EFP84_17850, metf:CFE53_03355, ckl:CKL_3081, ceu:A7L45_06245, gog:C1280_15680, fcl:A4G17_00490, cle:Clole_1194